Staphylococcus aureus subsp. aureus USA300_TCH1516_GCF_000017085.1.seed (wupeng1998/PEAR): Glyoxylate and dicarboxylate metabolism
Organism: Staphylococcus aureus subsp. aureus USA300
6 reactions and 5 genes.
The model file names no subsystems; reactions are grouped by the subsystem or pathway that their identifiers have in BiGG, VMH, KEGG or MetaCyc, so a group may be only a fragment of its pathway.

1. Glycolate:NADP+ oxidoreductase, EC 1.1.1.26, 1.1.1.79
   NADP + Glycolate <=> NADPH + Glyoxalate + H+  (cytosol)
   Genes: WP_000239131.1 or WP_000417016.1 or WP_000239131.1 or WP_000417016.1

2. Glycolate:NAD+ oxidoreductase, EC 1.1.1.26, 1.1.1.29, 1.1.99.14
   NAD + Glycolate <=> NADH + Glyoxalate + H+  (cytosol)
   Genes: WP_000239131.1 or WP_000417016.1

3. isocitrate glyoxylate-lyase (succinate-forming), EC 4.1.3.1
   Succinate + Glyoxalate => Isocitrate  (cytosol)

4. hydrogen-peroxide:hydrogen-peroxide oxidoreductase, EC 1.11.1.21, 1.11.1.6
   2 H2O + O2 => 2 H2O2  (cytosol)
   Genes: WP_000082539.1

5. L-Glutamate:ferredoxin oxidoreductase (transaminating), EC 1.4.7.1
   2 L-Glutamate + 2 Oxidizedferredoxin <=> 2-Oxoglutarate + L-Glutamine + 2 H+ + 2 Reducedferredoxin  (cytosol)
   Genes: WP_000143503.1

6. Formate:NAD+ oxidoreductase, EC 1.17.1.9, 1.2.1.2
   NAD + Formate => NADH + CO2  (cytosol)
   Genes: WP_000706137.1

Genes: WP_000239131.1, WP_000417016.1, WP_000082539.1, WP_000143503.1, WP_000706137.1